urea cycle in Escherichia coli O157:H7 str. Sakai
Subsystem of Escherichia_coli_O157:H7_str._Sakai_Metacyc (JunGeng/Microbiota-D3), a genome-scale metabolic model of Escherichia coli O157:H7 str. Sakai. It holds 3 reactions and 3 genes.

- carbamoyl phosphate + L-ornithine ⇌ L-citrulline + H+ + phosphate in the system. L-ornithine carbamoyltransferase;ornithine carbamoyltransferase, catabolic (EC 2.1.3.3), encoded by argI.
- ATP + L-aspartate + L-citrulline → AMP + L-arginino-succinate + diphosphate + H+ in the system. arginosuccinate synthetase;argininosuccinate synthase (EC 6.3.4.5), encoded by argG.
- L-arginino-succinate ⇌ L-arginine + fumarate in the system. argininosuccinate lyase;argininosuccinase (EC 4.3.2.1), encoded by argH.

Genes: argG, argH, argI